One subsystem of Gut microbiome atlas model msp_0075, a genome-scale metabolic model of Lachnospiraceae bacterium GAM79 / [Clostridium] sp. CAG:91 & sp. 2789STDY5834873 (metagenomic species pangenome msp_0075): 16 reactions.
The model file names no subsystems; reactions are grouped by the subsystem or pathway that their identifiers have in BiGG, VMH, KEGG or MetaCyc, so a group may be only a fragment of its pathway.

1. 5,6,7,8-Tetrahydrofolate:NAD+ oxidoreductase, EC 1.5.1.3
   NADH + H+ + Dihydrofolate => NAD + Tetrahydrofolate  (cytosol)

2. Formate:tetrahydrofolate ligase (ADP-forming), EC 3.5.4.9, 6.3.4.3
   ATP + Formate + Tetrahydrofolate => ADP + Phosphate + 10-Formyltetrahydrofolate  (cytosol)

3. 5,10-Methenyltetrahydrofolate 5-hydrolase(decyclizing), EC 3.5.4.9, 6.3.4.3
   H2O + 5-10-Methenyltetrahydrofolate <=> H+ + 10-Formyltetrahydrofolate  (cytosol)

4. 10-Formyltetrahydrofolate:L-methionyl-tRNA N-formyltransferase, EC 2.1.2.9
   10-Formyltetrahydrofolate + L-Methionyl-tRNA => H+ + Tetrahydrofolate + N-Formylmethionyl-tRNA  (cytosol)

5. dihydrofolate reductase, EC 1.5.1.3
   2 NADP + Tetrahydrofolate => 2 NADPH + 2 H+ + Folate  (cytosol)

6. 5,6,7,8-Tetrahydrofolate:NAD+ oxidoreductase, EC 1.5.1.3
   2 NAD + Tetrahydrofolate <=> 2 NADH + 2 H+ + Folate  (cytosol)

7. 5,6,7,8-Tetrahydrofolate:NADP+ oxidoreductase, EC 1.5.1.3
   NADPH + H+ + Dihydrofolate => NADP + Tetrahydrofolate  (cytosol)

8. 5,10-methylenetetrahydrofolate:NADP+ oxidoreductase, EC 1.5.1.5
   NADP + 5-10-Methylenetetrahydrofolate <=> NADPH + 5-10-Methenyltetrahydrofolate  (cytosol)

9. rxn03005, EC 2.1.2.2
   H2O + 5-10-Methenyltetrahydrofolate + GAR => 2 H+ + Tetrahydrofolate + N-Formyl-GAR  (cytosol)

10. 5-methyltetrahydrofolate:NADP+ oxidoreductase, EC 1.5.1.20, 1.7.99.5
   NADPH + H+ + 5-10-Methylenetetrahydrofolate => NADP + 5-Methyltetrahydrofolate  (cytosol)

11. Dihydrofolate:NAD+ oxidoreductase, EC 1.5.1.3
   NAD + Dihydrofolate => NADH + H+ + Folate  (cytosol)

12. Dihydrofolate:NADP+ oxidoreductase, EC 1.5.1.3
   NADP + Dihydrofolate => NADPH + H+ + Folate  (cytosol)

13. 5-Formyltetrahydrofolate cyclo-ligase (ADP-forming), EC 6.3.3.2
   ATP + 5-Formyltetrahydrofolate => ADP + Phosphate + 5-10-Methenyltetrahydrofolate  (cytosol)

14. 5-Formiminotetrahydrofolate ammonia-lyase (cyclizing), EC 4.3.1.4
   2 H+ + 5-Formiminotetrahydrofolate => NH3 + 5-10-Methenyltetrahydrofolate  (cytosol)

15. 5-Formyltetrahydrofolate:L-glutamate N-formiminotransferase, EC 2.1.2.5
   L-Glutamate + 5-Formyltetrahydrofolate => H+ + Tetrahydrofolate + N-Formyl-L-glutamate  (cytosol)

16. 5-methyltetrahydrofolate:NAD+ oxidoreductase, EC 1.5.1.20
   NADH + H+ + 5-10-Methylenetetrahydrofolate => NAD + 5-Methyltetrahydrofolate  (cytosol)

Subsystem: One carbon pool by folate